bin1 (pavan-kumar-s/community_modelling): aerobic respiration III (alternative oxidase pathway)
Organism: an organism or community that the file does not name
19 reactions and 24 genes.

1. quinone reductase (rxn05747_c0), EC 7.1.1.2, 1.6.5.3
   H+ + NADH + Menaquinone 7 => NAD + mql7  (cytosol)
   Genes: ((NODE_1_84730_86532 or NODE_1_86745_88271) and NODE_1_88281_89735 and (NODE_1_78241_79575 or NODE_2_129261_127510) and NODE_1_74708_75841 and (NODE_1_75945_77738 or NODE_2_126516_124813) and NODE_1_79611_82331 and NODE_1_82334_83308 and (NODE_1_1244575_1246980 or NODE_12_179524_181959 or NODE_22_87741_86440 or NODE_3_335551_336852)) or NODE_18_22572_23159 or NODE_5_195329_195859

2. NADH:ubiquinone oxidoreductase (rxn06108_c0), EC 1.6.5.9
   H+ + NADH + Q => NAD + QH2  (cytosol)
   Genes: (NODE_1_84730_86532 or NODE_1_83326_83865 or NODE_1_86745_88271 or NODE_1_83880_84431 or NODE_1_74708_75841) and NODE_1_88281_89735 and (NODE_1_78241_79575 or NODE_2_129261_127510) and NODE_1_75945_77738 and NODE_1_77744_78241 and NODE_1_79611_82331 and NODE_1_82334_83308 and (NODE_1_1244575_1246980 or NODE_12_179524_181959 or NODE_22_87741_86440 or NODE_3_335551_336852) and NODE_2_126516_124813

3. NADH dehydrogenase (ubiquinone-8 & 3 protons) (periplasm) (rxn08972_c0), EC 7.1.1.2, 1.6.5.3
   5 H+ [cytosol] + NADH [cytosol] + Ubiquinone-8 [cytosol] <=> NAD [cytosol] + 4 H+ [extracellular space] + Ubiquinol-8 [cytosol]
   Genes: (NODE_1_84730_86532 or NODE_1_86745_88271) and NODE_1_88281_89735 and (NODE_1_78241_79575 or NODE_2_129261_127510) and NODE_1_74708_75841 and (NODE_1_75945_77738 or NODE_2_126516_124813) and NODE_1_79611_82331 and NODE_1_82334_83308 and (NODE_1_1244575_1246980 or NODE_12_179524_181959 or NODE_22_87741_86440 or NODE_3_335551_336852)

4. dihydronicotinamide adenine dinucleotide-coenzyme Q reductase (rxn08975_c0), EC 7.1.1.2, 1.6.5.3
   H+ + NADH + Ubiquinone-8 => NAD + Ubiquinol-8  (cytosol)
   Genes: (NODE_1_84730_86532 or NODE_1_86745_88271) and NODE_1_88281_89735 and (NODE_1_78241_79575 or NODE_2_129261_127510) and NODE_1_74708_75841 and (NODE_1_75945_77738 or NODE_2_126516_124813) and NODE_1_79611_82331 and NODE_1_82334_83308 and (NODE_1_1244575_1246980 or NODE_12_179524_181959 or NODE_22_87741_86440 or NODE_3_335551_336852)

5. Complex I dehydrogenase (rxn09523_c0), EC 7.1.1.2, 1.6.5.3
   H+ + NADH + Ubiquinone-6 => NAD + Ubiquinol-6  (cytosol)
   Genes: (NODE_1_84730_86532 or NODE_1_86745_88271) and NODE_1_88281_89735 and (NODE_1_78241_79575 or NODE_2_129261_127510) and NODE_1_74708_75841 and (NODE_1_75945_77738 or NODE_2_126516_124813) and NODE_1_79611_82331 and NODE_1_82334_83308 and (NODE_1_1244575_1246980 or NODE_12_179524_181959 or NODE_22_87741_86440 or NODE_3_335551_336852)

6. NADH dehydrogenase (menaquinone-7 & 4 protons) (rxn13727_c0), EC 7.1.1.2, 1.6.5.3
   5 H+ [cytosol] + NADH [cytosol] + Menaquinone 7 [cytosol] => NAD [cytosol] + 4 H+ [extracellular space] + mql7 [cytosol]
   Genes: (NODE_1_84730_86532 or NODE_1_86745_88271) and NODE_1_88281_89735 and (NODE_1_78241_79575 or NODE_2_129261_127510) and NODE_1_74708_75841 and (NODE_1_75945_77738 or NODE_2_126516_124813) and NODE_1_79611_82331 and NODE_1_82334_83308 and (NODE_1_1244575_1246980 or NODE_12_179524_181959 or NODE_22_87741_86440 or NODE_3_335551_336852)

7. NADH dehydrogenase (methylmenaquinone-7 & 4 protons) (rxn13729_c0), EC 7.1.1.2, 1.6.5.3
   5 H+ [cytosol] + NADH [cytosol] + methylmenaquinone 7 [cytosol] <=> NAD [cytosol] + 4 H+ [extracellular space] + methymenaquinol 7 [cytosol]
   Genes: (NODE_1_84730_86532 or NODE_1_86745_88271) and NODE_1_88281_89735 and (NODE_1_78241_79575 or NODE_2_129261_127510) and NODE_1_74708_75841 and (NODE_1_75945_77738 or NODE_2_126516_124813) and NODE_1_79611_82331 and NODE_1_82334_83308 and (NODE_1_1244575_1246980 or NODE_12_179524_181959 or NODE_22_87741_86440 or NODE_3_335551_336852)

8. fumarate reductase (rxn08527_c0), EC 1.3.5.1
   Fumarate + Menaquinol 8 => Succinate + Menaquinone 8  (cytosol)
   Genes: (NODE_3_500355_501068 or NODE_3_498573_500336 or NODE_7_152855_151212) and NODE_7_150429_150037

9. fumarate reductase complex (i.e. FRD, involved in anaerobic respiration, repressed in aerobic respiration) (rxn09272_c0), EC 1.3.5.1
   Succinate + Ubiquinone-8 => Fumarate + Ubiquinol-8  (cytosol)
   Genes: NODE_3_500355_501068 or NODE_3_498573_500336 or NODE_7_152861_151215

10. fumarate reductase (rxn08528_c0), EC 1.3.5.1
   Fumarate + 2-Demethylmenaquinol 8 => Succinate + 2-Demethylmenaquinone 8  (cytosol)
   Genes: (NODE_3_500355_501068 or NODE_3_498573_500336 or NODE_7_152855_151212) and NODE_7_150429_150037

11. Succinic dehydrogenase (rxn09417_c0), EC 1.3.5.1
   Succinate + Ubiquinone-6 => Fumarate + Ubiquinol-6  (cytosol)
   Genes: NODE_3_500355_501068 or NODE_3_498573_500336 or NODE_7_152861_151215

12. succinate dehydrogenase (menaquinol 7:0 proton) (rxn13706_c0), EC 1.3.5.1
   Fumarate [cytosol] + mql7 [extracellular space] <=> Succinate [cytosol] + Menaquinone 7 [extracellular space]
   Genes: (NODE_3_500355_501068 or NODE_3_498573_500336 or NODE_7_152855_151212) and NODE_7_150429_150037

13. succinate dehydrogenase (methylmenaquinol 7: 0proton) (rxn13707_c0), EC 1.3.5.1
   Fumarate [cytosol] + methymenaquinol 7 [extracellular space] => Succinate [cytosol] + methylmenaquinone 7 [extracellular space]
   Genes: (NODE_3_500355_501068 or NODE_3_498573_500336 or NODE_7_152855_151212) and NODE_7_150429_150037

14. quinone reductase (rxn08976_c0), EC 7.1.1.2, 1.6.5.3
   H+ + NADH + 2-Demethylmenaquinone 8 => NAD + 2-Demethylmenaquinol 8  (cytosol)
   Genes: ((NODE_1_84730_86532 or NODE_1_86745_88271) and NODE_1_88281_89735 and (NODE_1_78241_79575 or NODE_2_129261_127510) and NODE_1_74708_75841 and (NODE_1_75945_77738 or NODE_2_126516_124813) and NODE_1_79611_82331 and NODE_1_82334_83308 and (NODE_1_1244575_1246980 or NODE_12_179524_181959 or NODE_22_87741_86440 or NODE_3_335551_336852)) or NODE_18_22572_23159 or NODE_5_195329_195859

15. NADH dehydrogenase (demethylmenaquinone-8 & 3 protons) (periplasm) (rxn08974_c0), EC 7.1.1.2, 1.6.5.3
   NAD [cytosol] + 3 H+ [extracellular space] + 2-Demethylmenaquinol 8 [cytosol] => 4 H+ [cytosol] + NADH [cytosol] + 2-Demethylmenaquinone 8 [cytosol]
   Genes: (NODE_1_84730_86532 or NODE_1_86745_88271) and NODE_1_88281_89735 and (NODE_1_78241_79575 or NODE_2_129261_127510) and NODE_1_74708_75841 and (NODE_1_75945_77738 or NODE_2_126516_124813) and NODE_1_79611_82331 and NODE_1_82334_83308 and (NODE_1_1244575_1246980 or NODE_12_179524_181959 or NODE_22_87741_86440 or NODE_3_335551_336852)

16. NADH dehydrogenase (demethylmenaquinone-8 & 2.8 protons) (rxn10124_c0), EC 7.1.1.2, 1.6.5.3
   3.8 H+ [cytosol] + NADH [cytosol] + 2-Demethylmenaquinone 8 [cytosol] => NAD [cytosol] + 2.8 H+ [extracellular space] + 2-Demethylmenaquinol 8 [cytosol]
   Genes: (NODE_1_84730_86532 or NODE_1_86745_88271) and NODE_1_88281_89735 and (NODE_1_78241_79575 or NODE_2_129261_127510) and NODE_1_74708_75841 and (NODE_1_75945_77738 or NODE_2_126516_124813) and NODE_1_79611_82331 and NODE_1_82334_83308 and (NODE_1_1244575_1246980 or NODE_12_179524_181959 or NODE_22_87741_86440 or NODE_3_335551_336852)

17. NADH dehydrogenase (menaquinone-8 & 0 protons) (rxn08971_c0), EC 7.1.1.2, 1.6.5.3
   H+ + NADH + Menaquinone 8 => NAD + Menaquinol 8  (cytosol)
   Genes: (NODE_1_84730_86532 or NODE_1_86745_88271) and NODE_1_88281_89735 and (NODE_1_78241_79575 or NODE_2_129261_127510) and NODE_1_74708_75841 and (NODE_1_75945_77738 or NODE_2_126516_124813) and NODE_1_79611_82331 and NODE_1_82334_83308 and (NODE_1_1244575_1246980 or NODE_12_179524_181959 or NODE_22_87741_86440 or NODE_3_335551_336852)

18. NADH dehydrogenase (menaquinone-8 & 3 protons) (periplasm) (rxn08973_c0), EC 7.1.1.2, 1.6.5.3
   NAD [cytosol] + 3 H+ [extracellular space] + Menaquinol 8 [cytosol] => 4 H+ [cytosol] + NADH [cytosol] + Menaquinone 8 [cytosol]
   Genes: (NODE_1_84730_86532 or NODE_1_86745_88271) and NODE_1_88281_89735 and (NODE_1_78241_79575 or NODE_2_129261_127510) and NODE_1_74708_75841 and (NODE_1_75945_77738 or NODE_2_126516_124813) and NODE_1_79611_82331 and NODE_1_82334_83308 and (NODE_1_1244575_1246980 or NODE_12_179524_181959 or NODE_22_87741_86440 or NODE_3_335551_336852)

19. NADH dehydrogenase (menaquinone-8 & 2 protons) (rxn10123_c0), EC 7.1.1.2, 1.6.5.3
   3 H+ [cytosol] + NADH [cytosol] + Menaquinone 8 [cytosol] => NAD [cytosol] + 2 H+ [extracellular space] + Menaquinol 8 [cytosol]
   Genes: (NODE_1_84730_86532 or NODE_1_86745_88271) and NODE_1_88281_89735 and (NODE_1_78241_79575 or NODE_2_129261_127510) and NODE_1_74708_75841 and (NODE_1_75945_77738 or NODE_2_126516_124813) and NODE_1_79611_82331 and NODE_1_82334_83308 and (NODE_1_1244575_1246980 or NODE_12_179524_181959 or NODE_22_87741_86440 or NODE_3_335551_336852)

Genes: NODE_1_84730_86532, NODE_1_86745_88271, NODE_1_88281_89735, NODE_1_78241_79575, NODE_2_129261_127510, NODE_1_74708_75841, NODE_1_75945_77738, NODE_2_126516_124813, NODE_1_79611_82331, NODE_1_82334_83308, NODE_1_1244575_1246980, NODE_12_179524_181959, NODE_22_87741_86440, NODE_3_335551_336852, NODE_18_22572_23159, NODE_5_195329_195859, NODE_1_83326_83865, NODE_1_83880_84431, NODE_1_77744_78241, NODE_3_500355_501068, NODE_3_498573_500336, NODE_7_152855_151212, NODE_7_150429_150037, NODE_7_152861_151215